One subsystem of 1261062.4 (emmamglass/bacterialvaginosis_interactions), a genome-scale metabolic model of Gardnerella pickettii JCP8017A: 3 reactions and 2 genes.
The model file names no subsystems; reactions are grouped by the subsystem or pathway that their identifiers have in BiGG, VMH, KEGG or MetaCyc, so a group may be only a fragment of its pathway.
Gene identifiers with a prefix, such as gvh:HMPREF9231_0704, appear to be sequence matches in KEGG and can belong to other species.

reaction | equation | compartment | EC | gene rule | PMID
O-Phospho-4-hydroxy-L-threonine phospho-lyase (adding water) | 4-(Phosphonooxy)-threonine + H2O => 4-Hydroxy-L-threonine + Phosphate | cytosol | 4.2.3.1 | gvh:HMPREF9231_0704 | -
PYRIDOXINE-4-DEHYDROGENASE-RXN | Pyridoxol + NADP <=> Pyridoxal + NADPH + H+ | cytosol | 1.1.1.65 | gvg:HMPREF0421_20336 | -
ATP:pyridoxal 5'-phosphotransferase | ATP + Pyridoxal <=> ADP + Pyridoxal phosphate + H+ | cytosol | 2.7.1.35 | - | -

Genes: gvh:HMPREF9231_0704, gvg:HMPREF0421_20336

Subsystem: Vitamin B6 metabolism